One subsystem of Serinicoccus-marinus (paromita98/RECONSTRUCTION-OF-GENOME-SCALE-METABOLIC-MODEL), a genome-scale metabolic model of Serinicoccus marinus: 14 reactions and 2 genes.

- L-ribulose-5-phosphate <-> L-Xylulose 5-phosphate in the cytosol. Ribulose Phosphate 3 Epimerase (EC 5.1.3.1), no gene assigned.
- ribose-5-phosphate <-> D-Ribulose5-phosphate in the cytosol. D-ribose-5-phosphate aldose-ketose-isomerase (EC 5.3.1.6), no gene assigned.
- D-Ribulose5-phosphate <-> D-Xylulose5-phosphate in the cytosol. D-Ribulose-5-phosphate 3-epimerase (EC 5.1.3.1), no gene assigned.
- D-fructose-6-phosphate + Glyceraldehyde3-phosphate <-> D-Xylulose5-phosphate + D-Erythrose4-phosphate in the cytosol. D-Fructose 6-phosphate:D-glyceraldehyde-3-phosphate glycolaldehyde transferase (EC 2.2.1.1), encoded by NZ_CP043808_1_1768517_1770508.
- Glyceraldehyde3-phosphate + Sedoheptulose7-phosphate <-> ribose-5-phosphate + D-Xylulose5-phosphate in the cytosol. Sedoheptulose-7-phosphate:D-glyceraldehyde-3-phosphate glycolaldehyde transferase (EC 2.2.1.1), encoded by NZ_CP043808_1_1768517_1770508.
- ribose-5-phosphate + Aminofructose 6-phosphate <-> Sedoheptulose7-phosphate + Iminoerythrose 4-phosphate in the cytosol. sedoheptulose-7-phosphate:D-glyceraldehyde-3-phosphate glycolaldehydetransferase (EC 2.2.1.1), encoded by NZ_CP043808_1_1768517_1770508.
- Glyceraldehyde3-phosphate + Sedoheptulose7-phosphate <-> D-fructose-6-phosphate + D-Erythrose4-phosphate in the cytosol. sedoheptulose-7-phosphate:D-glyceraldehyde-3-phosphate glyceronetransferase (EC 2.2.1.2), encoded by NZ_CP043808_1_1770702_1771742.
- Glyceraldehyde3-phosphate + 6-O-phosphonato-beta-D-fructofuranose <-> D-Xylulose5-phosphate + D-Erythrose4-phosphate in the cytosol. beta-D-Fructose 6-phosphate:D-glyceraldehyde-3-phosphate glycolaldehyde transferase (EC 2.2.1.1), encoded by NZ_CP043808_1_1768517_1770508.
- TPP + D-Xylulose5-phosphate <-> Glyceraldehyde3-phosphate + 2-(1,2-Dihydroxyethyl)-TPP in the cytosol. D-xylulose-5-phosphate:thiamin diphosphate glycolaldehydetransferase (EC 2.2.1.1), encoded by NZ_CP043808_1_1768517_1770508.
- Glyceraldehyde3-phosphate + Sedoheptulose7-phosphate <-> D-Xylulose5-phosphate + alpha-D-Ribose 5-phosphate in the cytosol. Sedoheptulose-7-phosphate:D-glyceraldehyde-3-phosphate glycolaldehyde transferase (EC 2.2.1.1), encoded by NZ_CP043808_1_1768517_1770508.
- alpha-D-Ribose 5-phosphate <-> D-Ribulose5-phosphate in the cytosol. D-ribose-5-phosphate aldose-ketose-isomerase (EC 5.3.1.6), no gene assigned.
- Aminofructose 6-phosphate + alpha-D-Ribose 5-phosphate <-> Sedoheptulose7-phosphate + Iminoerythrose 4-phosphate in the cytosol. sedoheptulose-7-phosphate:D-glyceraldehyde-3-phosphate glycolaldehydetransferase (EC 2.2.1.1), encoded by NZ_CP043808_1_1768517_1770508.
- TPP + Sedoheptulose7-phosphate <-> ribose-5-phosphate + 2-(1,2-Dihydroxyethyl)-TPP in the cytosol. D-Sedoheptulose-7-phosphate:thiamin diphosphate glycolaldehydetransferase (EC 2.2.1.1), encoded by NZ_CP043808_1_1768517_1770508.
- TPP + Sedoheptulose7-phosphate <-> 2-(1,2-Dihydroxyethyl)-TPP + alpha-D-Ribose 5-phosphate in the cytosol. D-Sedoheptulose-7-phosphate:thiamin diphosphate glycolaldehydetransferase (EC 2.2.1.1), encoded by NZ_CP043808_1_1768517_1770508.

Subsystem: pentose phosphate pathway (non-oxidative branch)